Phenylpropanoid biosynthesis in an organism or community that the file does not name
Subsystem of 1496.3132.PATRIC.KEGGprot.bhi (csbl/cdifficile_diet_interactions), a genome-scale metabolic model of an organism or community that the file does not name. It holds 4 reactions and 4 genes.
The model file names no subsystems; reactions are grouped by the subsystem or pathway that their identifiers have in BiGG, VMH, KEGG or MetaCyc, so a group may be only a fragment of its pathway.
Gene identifiers with a prefix, such as din:Selin_2041, appear to be sequence matches in KEGG and can belong to other species.

reaction | equation | compartment | EC | gene rule | PMID
phenylacrylic acid decarboxylase | 4-Coumarate + H+ => 4-Vinylphenol + CO2 | cytosol | 4.1.1.- | din:Selin_2041 | -
rxn02415 | Caffeate + H+ => 3,4-Dihydroxystyrene + CO2 | cytosol | 4.1.1.- | din:Selin_2041 | -
Beta-D-Glucosyl-2-Coumarinate Glucohydrolase | beta-D-Glucosyl-2-coumarinate + H2O <=> 2-Coumarinate + beta-D-Glucose | cytosol | 3.2.1.21 | now:GBF35_11770 or noa:BKM31_32915 | -
S-Adenosyl-L-Methionine:Caffeoyl-Coa 3-O-Methyltransferase | 5-Hydroxyferuloyl-CoA + S-Adenosyl-L-methionine <=> Sinapoyl-CoA + S-Adenosyl-homocysteine + H+ | cytosol | 2.1.1.104 | bce:BC4378 | -

Genes: din:Selin_2041, now:GBF35_11770, noa:BKM31_32915, bce:BC4378